A KEGG organism pathway
Organism: Trichoderma reesei QM6a (Eukaryotes > Fungi > Ascomycetes > Sordariomycetes)
Genes are placed on KEGG's reference pathway by orthology. The organism may not use every step.

Reactions:
3-Oxo-OPC8-CoA => OPC6-CoA. OPC6-CoA + Acetyl-CoA <=> CoA + 3-Oxo-OPC8-CoA (R07891, EC 2.3.1.16). Catalysed by acetyl-CoA acyltransferase 1: TRIREDRAFT_123720, TRIREDRAFT_3835, TRIREDRAFT_75368.
3-Oxo-OPC6-CoA => OPC4-CoA. OPC4-CoA + Acetyl-CoA <=> CoA + 3-Oxo-OPC6-CoA (R07895, EC 2.3.1.16). Catalysed by acetyl-CoA acyltransferase 1: TRIREDRAFT_123720, TRIREDRAFT_3835, TRIREDRAFT_75368.
3-Oxo-OPC4-CoA => (+)-7-Isojasmonic acid CoA. (+)-7-Isojasmonic acid CoA + Acetyl-CoA <=> CoA + 3-Oxo-OPC4-CoA (R07899, EC 2.3.1.16). Catalysed by acetyl-CoA acyltransferase 1: TRIREDRAFT_123720, TRIREDRAFT_3835, TRIREDRAFT_75368.
Phosphatidylcholine => (9Z,12Z,15Z)-Octadecatrienoic acid. Phosphatidylcholine + H2O <=> 1-Acyl-sn-glycero-3-phosphocholine + (9Z,12Z,15Z)-Octadecatrienoic acid (R07859, EC 3.1.1.4). Catalysed by TAG lipase / steryl ester hydrolase / phospholipase A2 / LPA acyltransferase: TRIREDRAFT_122091; cytosolic phospholipase A2: TRIREDRAFT_78542.

The pathway described above: alpha-Linolenic acid metabolism - Trichoderma reesei QM6a
KEGG pathway tre00592
Class: Metabolism > Lipid metabolism
